# O-Antigen nucleotide sugar biosynthesis - Hymenobacter sp. APR13
KEGG pathway hym00541
Organism: Hymenobacter sp. APR13 (Prokaryotes > Bacteria > Bacteroidota > Hymenobacter)
Genes are placed on KEGG's reference pathway by orthology. The organism may not use every step.
Class: Metabolism > Glycan biosynthesis and metabolism

ADP-LDmanHep biosynthesis, sedoheptulose-7P => ADP-LDmanHep (module M00064, complete in this genome)
1) Sedoheptulose 7-phosphate <=> D-glycero-beta-D-manno-Heptose 7-phosphate (R05645, EC 5.3.1.28). Catalysed by D-sedoheptulose 7-phosphate isomerase: N008_10825.
2) D-glycero-beta-D-manno-Heptose 7-phosphate => D-glycero-beta-D-manno-Heptose 1,7-bisphosphate. ATP + D-glycero-beta-D-manno-Heptose 7-phosphate <=> ADP + D-glycero-beta-D-manno-Heptose 1,7-bisphosphate (R05646, EC 2.7.1.167). Catalysed by D-glycero-beta-D-manno-heptose-7-phosphate kinase: N008_03000.
3) D-glycero-beta-D-manno-Heptose 1,7-bisphosphate => D-glycero-beta-D-manno-Heptose 1-phosphate. D-glycero-beta-D-manno-Heptose 1,7-bisphosphate + H2O <=> D-glycero-beta-D-manno-Heptose 1-phosphate + Orthophosphate (R05647, EC 3.1.3.82). Catalysed by D-glycero-D-manno-heptose 1,7-bisphosphate phosphatase: N008_14240.
4) D-glycero-beta-D-manno-Heptose 1-phosphate => ADP-D-glycero-beta-D-manno-heptose. ATP + D-glycero-beta-D-manno-Heptose 1-phosphate <=> Diphosphate + ADP-D-glycero-beta-D-manno-heptose (R05644, EC 2.7.7.70). Catalysed by D-glycero-beta-D-manno-heptose 1-phosphate adenylyltransferase: N008_07985.
5) ADP-D-glycero-beta-D-manno-heptose <=> ADP-L-glycero-beta-D-manno-heptose (R05176, EC 5.1.3.20). Catalysed by ADP-L-glycero-D-manno-heptose 6-epimerase: N008_14100.

CMP-KDO biosynthesis, ribulose-5P => CMP-KDO (module M00063, complete in this genome)
1) D-Ribulose 5-phosphate <=> D-Arabinose 5-phosphate. D-Arabinose 5-phosphate <=> D-Ribulose 5-phosphate (R01530, EC 5.3.1.13). Catalysed by arabinose-5-phosphate isomerase: N008_12245.
2) D-Arabinose 5-phosphate => 3-Deoxy-D-manno-octulosonate 8-phosphate. 3-Deoxy-D-manno-octulosonate 8-phosphate + Orthophosphate <=> Phosphoenolpyruvate + D-Arabinose 5-phosphate + H2O (R03254, EC 2.5.1.55). Catalysed by 2-dehydro-3-deoxyphosphooctonate aldolase (KDO 8-P synthase): N008_13690.
3) 3-Deoxy-D-manno-octulosonate 8-phosphate => 3-Deoxy-D-manno-octulosonate. 3-Deoxy-D-manno-octulosonate 8-phosphate + H2O <=> 3-Deoxy-D-manno-octulosonate + Orthophosphate (R03350, EC 3.1.3.45). Catalysed by 3-deoxy-D-manno-octulosonate 8-phosphate phosphatase (KDO 8-P phosphatase): N008_05530.
4) 3-Deoxy-D-manno-octulosonate => CMP-3-deoxy-D-manno-octulosonate. CTP + 3-Deoxy-D-manno-octulosonate <=> Diphosphate + CMP-3-deoxy-D-manno-octulosonate (R03351, EC 2.7.7.38). Catalysed by 3-deoxy-manno-octulosonate cytidylyltransferase (CMP-KDO synthetase): N008_16145.

dTDP-L-Rha biosynthesis, Glc-1P => dTDP-L-Rha (module M00793, complete in this genome)
1) D-Glucose 1-phosphate => dTDP-glucose. dTTP + D-Glucose 1-phosphate <=> Diphosphate + dTDP-glucose (R02328, EC 2.7.7.24). Catalysed by glucose-1-phosphate thymidylyltransferase: N008_05845, N008_06830, N008_07530.
2) dTDP-glucose => dTDP-4-oxo-6-deoxy-D-glucose. dTDP-glucose <=> dTDP-4-oxo-6-deoxy-D-glucose + H2O (R06513, EC 4.2.1.46). Catalysed by dTDP-glucose 4,6-dehydratase: N008_04005, N008_07540.
3) dTDP-4-oxo-6-deoxy-D-glucose <=> dTDP-4-dehydro-beta-L-rhamnose (R06514, EC 5.1.3.13). Catalysed by dTDP-4-dehydrorhamnose 3,5-epimerase: N008_01560, N008_10450.
4) dTDP-4-dehydro-beta-L-rhamnose => dTDP-L-rhamnose. dTDP-L-rhamnose + NADP+ <=> dTDP-4-dehydro-beta-L-rhamnose + NADPH + H+ (R02777, EC 1.1.1.133). Catalysed by dTDP-4-dehydrorhamnose reductase: N008_04635, N008_12160.

UDP-GalNAcA biosynthesis, UDP-GlcNAc => UDP-GalNAcA (module M01036, complete in this genome)
1) UDP-N-acetyl-alpha-D-glucosamine => UDP-N-acetyl-2-amino-2-deoxy-D-glucuronate. UDP-N-acetyl-alpha-D-glucosamine + 2 NAD+ + H2O <=> UDP-N-acetyl-2-amino-2-deoxy-D-glucuronate + 2 NADH + 2 H+ (R00421, EC 1.1.1.136). Catalysed by UDP-N-acetyl-D-glucosamine/UDP-N-acetyl-D-galactosamine dehydrogenase: N008_07550.
2) UDP-N-acetyl-2-amino-2-deoxy-D-glucuronate <=> UDP-N-acetyl-D-galactosaminuronic acid (R08706, EC 5.1.3.45). Catalysed by UDP-N-acetylglucosamine/UDP-N-acetyl-alpha-D-glucosaminouronate 4-epimerase: N008_07535.
3) From the substrate of step 1: UDP-N-acetyl-alpha-D-glucosamine <=> UDP-N-acetyl-D-galactosamine (R00418, EC 5.1.3.7). Catalysed by UDP-N-acetylglucosamine/UDP-N-acetyl-alpha-D-glucosaminouronate 4-epimerase: N008_07535.
4) UDP-N-acetyl-D-galactosamine => UDP-N-acetyl-D-galactosaminuronic acid. UDP-N-acetyl-D-galactosamine + 2 NAD+ + H2O <=> UDP-N-acetyl-D-galactosaminuronic acid + 2 NADH + 2 H+ (R06894, EC 1.1.1.-). Catalysed by UDP-N-acetyl-D-glucosamine/UDP-N-acetyl-D-galactosamine dehydrogenase: N008_07550.

GDP-L-Fuc biosynthesis, GDP-Man => GDP-L-Fuc (module M01016, complete in this genome)
1) GDP-mannose => GDP-4-dehydro-6-deoxy-D-mannose. GDP-mannose <=> GDP-4-dehydro-6-deoxy-D-mannose + H2O (R00888, EC 4.2.1.47). Catalysed by GDPmannose 4,6-dehydratase: N008_03945.
2) GDP-4-dehydro-6-deoxy-D-mannose => GDP-L-fucose. GDP-L-fucose + NADP+ <=> GDP-4-dehydro-6-deoxy-D-mannose + NADPH + H+ (R05692, EC 1.1.1.271). Catalysed by GDP-L-fucose synthase: N008_03950.

UDP-ManNAc3NAcA biosynthesis, UDP-GlcNAc => UDP-ManNAc3NAcA (module M01035, partly present)
1) UDP-N-acetyl-alpha-D-glucosamine => UDP-N-acetyl-2-amino-2-deoxy-D-glucuronate. Reaction R00421 (N008_07550), as in step 1 of module M01036.
2) UDP-N-acetyl-2-amino-2-deoxy-D-glucuronate => UDP-2-acetamido-2-deoxy-alpha-D-ribo-hex-3-uluronate. UDP-N-acetyl-2-amino-2-deoxy-D-glucuronate + NAD+ <=> UDP-2-acetamido-2-deoxy-alpha-D-ribo-hex-3-uluronate + NADH + H+ (R10140, EC 1.1.1.335). Catalysed by UDP-N-acetyl-2-amino-2-deoxyglucuronate dehydrogenase: N008_00290.
3) UDP-2-acetamido-2-deoxy-alpha-D-ribo-hex-3-uluronate => UDP-2-acetamido-3-amino-2,3-dideoxy-alpha-D-glucuronate. UDP-2-acetamido-2-deoxy-alpha-D-ribo-hex-3-uluronate + L-Glutamate <=> UDP-2-acetamido-3-amino-2,3-dideoxy-alpha-D-glucuronate + 2-Oxoglutarate (R10141, EC 2.6.1.98). Catalysed by UDP-2-acetamido-2-deoxy-ribo-hexuluronate aminotransferase: N008_00300.
4) UDP-2-acetamido-3-amino-2,3-dideoxy-alpha-D-glucuronate => UDP-2,3-diacetamido-2,3-dideoxy-alpha-D-glucuronate. Acetyl-CoA + UDP-2-acetamido-3-amino-2,3-dideoxy-alpha-D-glucuronate <=> CoA + UDP-2,3-diacetamido-2,3-dideoxy-alpha-D-glucuronate (R10100, EC 2.3.1.201). Catalysed by UDP-2-acetamido-3-amino-2,3-dideoxy-glucuronate N-acetyltransferase: N008_07555.
5) UDP-2,3-diacetamido-2,3-dideoxy-alpha-D-glucuronate => UDP-2,3-diacetamido-2,3-dideoxy-alpha-D-mannuronate. Reaction R09600. No gene is listed for this step.

GDP-DDmanHep biosynthesis, sedoheptulose-7P => GDP-DDmanHep (module M01028, partly present)
1) Sedoheptulose 7-phosphate <=> D-glycero-alpha-D-manno-Heptose 7-phosphate (R09769, EC 5.3.1.28). Catalysed by D-sedoheptulose 7-phosphate isomerase: N008_10825.
2) D-glycero-alpha-D-manno-Heptose 7-phosphate => D-glycero-alpha-D-manno-Heptose 1,7-bisphosphate. Reaction R09770. No gene is listed for this step.
3) D-glycero-alpha-D-manno-Heptose 1,7-bisphosphate => D-glycero-alpha-D-manno-Heptose 1-phosphate. D-glycero-alpha-D-manno-Heptose 1,7-bisphosphate + H2O <=> D-glycero-alpha-D-manno-Heptose 1-phosphate + Orthophosphate (R09771, EC 3.1.3.83). Catalysed by D-glycero-D-manno-heptose 1,7-bisphosphate phosphatase: N008_14240.
4) D-glycero-alpha-D-manno-Heptose 1-phosphate => GDP-D-glycero-alpha-D-manno-heptose. Reaction R09772. No gene is listed for this step.

Further reactions
* UDP-N-acetyl-alpha-D-glucosamine => UDP-2-acetamido-2,6-dideoxy-beta-L-arabino-hexos-4-ulose. UDP-N-acetyl-alpha-D-glucosamine <=> UDP-2-acetamido-2,6-dideoxy-beta-L-arabino-hexos-4-ulose + H2O (R09697, EC 4.2.1.115). Catalysed by UDP-N-acetylglucosamine 4,6-dehydratase: N008_00200.
* UDP-glucose => UDP-glucuronate. UDP-glucose + H2O + 2 NAD+ <=> UDP-glucuronate + 2 NADH + 2 H+ (R00286, EC 1.1.1.22). Catalysed by UDPglucose 6-dehydrogenase: N008_04010.
* D-Glucose 1-phosphate <=> CDP-glucose. CTP + D-Glucose 1-phosphate <=> Diphosphate + CDP-glucose (R00956, EC 2.7.7.33). Catalysed by glucose-1-phosphate cytidylyltransferase: N008_01570.
* dTDP-4-oxo-6-deoxy-D-glucose => dTDP-4-amino-4,6-dideoxy-D-galactose. dTDP-4-amino-4,6-dideoxy-D-galactose + 2-Oxoglutarate <=> dTDP-4-oxo-6-deoxy-D-glucose + L-Glutamate (R04438, EC 2.6.1.59). Catalysed by dTDP-4-amino-4,6-dideoxygalactose transaminase: N008_03900.
* D-Mannose 1-phosphate <=> GDP-mannose. GTP + D-Mannose 1-phosphate <=> Diphosphate + GDP-mannose (R00885, EC 2.7.7.13). Catalysed by mannose-1-phosphate guanylyltransferase: N008_12250.

Modules complete in this genome
* CMP-KDO biosynthesis, ribulose-5P => CMP-KDO (M00063)
* ADP-LDmanHep biosynthesis, sedoheptulose-7P => ADP-LDmanHep (M00064)
* dTDP-L-Rha biosynthesis, Glc-1P => dTDP-L-Rha (M00793)
* GDP-L-Fuc biosynthesis, GDP-Man => GDP-L-Fuc (M01016)
* UDP-GalNAcA biosynthesis, UDP-GlcNAc => UDP-GalNAcA (M01036)
